One subsystem of AGORA2 Lactobacillus johnsonii NCC 533, a genome-scale metabolic model of Lactobacillus johnsonii NCC 533, version 2.01: 7 reactions and 11 genes.
Reactions are grouped by the subsystem they have in other AGORA2 strains.

- H2O + Lactose 6-phosphate <-> 6-Phospho-D-galactose + beta D-glucose in the cytoplasm. 6-phospho-beta-galactosidase (EC 3.2.1.85), encoded by 257314.11.peg.569. MetaNetX MNXR59466.
- H2O + Lactose -> D-Galactose + D-glucose in the cytoplasm. b-galactosidase (EC 3.2.1.23), encoded by 257314.11.peg.722 or 257314.11.peg.598 or 257314.11.peg.718 or 257314.11.peg.719. MetaNetX MNXR93705.
- ATP + D-Galactose -> ADP + D-galactopyranose 1-phosphate + H+ in the cytoplasm. Galactokinase (EC 2.7.1.6), encoded by 257314.11.peg.723. MetaNetX MNXR32659.
- D-galactopyranose 1-phosphate + H+ + UTP <-> Diphosphate + UDP-D-galactose(2-) in the cytoplasm. Galactose-1-Phosphate Uridylyltransferase (EC 2.7.7.10, 2.7.7.64), encoded by 257314.11.peg.724 or 257314.11.peg.1782. Rhea 14212; KEGG R00502; MetaNetX MNXR100014.
- UDPglucose <-> UDP-D-galactose(2-) in the cytoplasm. UDPglucose 4-Epimerase (EC 5.1.3.2), encoded by 257314.11.peg.1604 or 257314.11.peg.717. KEGG R00291; MetaNetX MNXR105057.
- D-galactopyranose 1-phosphate + UDPglucose <-> D-Glucose 1-phosphate + UDP-D-galactose(2-) in the cytoplasm. UDPglucose-Hexose-1-Phosphate Uridylyltransferase (EC 2.7.7.12), no gene assigned. KEGG R00955; MetaNetX MNXR105090.
- D-Glucose 1-phosphate + H+ + UTP <-> Diphosphate + UDPglucose in the cytoplasm. UTP-Glucose-1-Phosphate Uridylyltransferase (EC 2.7.7.9), encoded by 257314.11.peg.1432. MetaNetX MNXR69105.

Subsystem: Galactose metabolism